One subsystem of Model Exported from COBRA Toolbox (emilpaulitz/PCM), a genome-scale metabolic model of an organism or community that the file does not name: 4 reactions and 4 genes.

1. Tetrahydrodipicolinate synthase, EC 4.3.3.7
   Pyruvate + Aspartate 4-semialdehyde => H2O, water + H+, proton + (2S,4S)-4-Hydroxy-2,3,4,5-tetrahydrodipicolinate  (chloroplast)
   Genes: ATZin9_2G45490

2. DAP aminotransferase, EC 2.6.1.83
   H2O, water + Glutamate + H+, proton + 2,3,4,5-Tetrahydrodipicolinate => alpha-Ketoglutarate, 2-Oxoglutarate + Diaminopimelate  (chloroplast)
   Genes: ATZin9_4G41060

3. DAP decarboxylase, EC 4.1.1.20
   H+, proton + meso-Diaminopimelate => CO2, carbon dioxide + Lysine  (chloroplast)
   Genes: ATZin9_3G23470

4. DAP decarboxylase, EC 4.1.1.20
   H+, proton + meso-Diaminopimelate => CO2, carbon dioxide + Lysine  (chloroplast)
   Genes: ATZin9_5G20070

Genes: ATZin9_4G41060, ATZin9_3G23470, ATZin9_5G20070, ATZin9_2G45490

Subsystem: lysine synthesis